One subsystem of SRR9275402.asm1 (Gibbons-Lab/2021_microbiome_course_data), a genome-scale metabolic model of an organism or community that the file does not name: 5 reactions.
The model file names no subsystems; reactions are grouped by the subsystem or pathway that their identifiers have in BiGG, VMH, KEGG or MetaCyc, so a group may be only a fragment of its pathway.

- 3-Dehydroshikimate => 3,4-Dihydroxybenzoate + H2O in the cytosol. Dehydroshikimate dehydratase (EC 4.2.1.118), no gene assigned.
- 3,4-Dihydroxybenzoate + O2 => Cis,cis-Butadiene-1,2,4-tricarboxylate + 2 H+ in the cytosol. Protocatechuate 3 4 dioxygenase (EC 1.13.11.3), no gene assigned.
- Cis,cis-Butadiene-1,2,4-tricarboxylate + H+ => 4-Carboxymuconolactone in the cytosol. 3 carboxy cis cis muconate cycloisomerase (EC 5.5.1.2), no gene assigned.
- 5-Oxo-4,5-dihydrofuran-2-acetate + H2O => 3-Oxoadipate + H+ in the cytosol. 3-oxoadipate enol-lactone hydrolase (EC 3.1.1.24), no gene assigned.
- 3-Oxoadipate + Succinyl-CoA => 3-Oxoadipyl-CoA + Succinate in the cytosol. 3-oxoadipate CoA-transferase (EC 2.8.3.6), no gene assigned.

Subsystem: Aromatic Compounds Degradation, B Ketoadipate pathway